NT5042 (franciscozorrilla/melanie_screen_GEMs): Putative Transporters
Organism: an organism or community that the file does not name
3 reactions and 2 genes.
The model file names no subsystems; reactions are grouped by the subsystem or pathway that their identifiers have in BiGG, VMH, KEGG or MetaCyc, so a group may be only a fragment of its pathway.

reaction | equation | compartment | EC | gene rule | PMID
4-aminobutyrate/glutamate antiport | 4-Aminobutanoate [cytosol] + L-Glutamate [extracellular space] <=> L-Glutamate [cytosol] + 4-Aminobutanoate [extracellular space] | several | - | NC_014334_2_333 | -
3-hydroxycinnamic acid transport via proton symport, reversible | 3-hydroxycinnamic acid [extracellular space] + H+ [extracellular space] <=> 3-hydroxycinnamic acid [cytosol] + H+ [cytosol] | several | - | NC_014334_2_2053 | -
3-(3-hydroxyphenyl)propionate transport via proton symport, reversible | 3-(3-hydroxy-phenyl)propionate [extracellular space] + H+ [extracellular space] <=> 3-(3-hydroxy-phenyl)propionate [cytosol] + H+ [cytosol] | several | - | NC_014334_2_2053 | -

Genes: NC_014334_2_333, NC_014334_2_2053